Pathway: Nucleotide metabolism - Fuscovulum ytuae
KEGG pathway fyt01232
Organism: Fuscovulum ytuae (Prokaryotes > Bacteria > Alphaproteobacteria > Fuscovulum)
Genes are placed on KEGG's reference pathway by orthology. The organism may not use every step.
Only part of this genome's gene assignments is listed here.
Class: Pathway map

Guanine ribonucleotide biosynthesis, IMP => GDP,GTP (module M00050, complete in this genome):
(1) IMP => Xanthosine 5'-phosphate. IMP + NAD+ + H2O <=> Xanthosine 5'-phosphate + NADH + H+ (R01130, EC 1.1.1.205). Catalysed by IMP dehydrogenase: guaB (QF092_03865).
(2) Xanthosine 5'-phosphate => GMP. ATP + Xanthosine 5'-phosphate + Ammonia <=> AMP + Diphosphate + GMP (R01230, EC 6.3.5.2). Catalysed by GMP synthase (glutamine-hydrolysing): guaA (QF092_04260). Alternatively: ATP + Xanthosine 5'-phosphate + L-Glutamine + H2O <=> AMP + Diphosphate + GMP + L-Glutamate (R01231, EC 6.3.5.2). Catalysed by GMP synthase (glutamine-hydrolysing): guaA.
(3) GMP <=> GDP. ATP + GMP <=> ADP + GDP (R00332, EC 2.7.4.8). Catalysed by guanylate kinase: gmk (QF092_02685).
(4) GDP <=> GTP. ATP + GDP <=> ADP + GTP (R00330, EC 2.7.4.6). Catalysed by nucleoside-diphosphate kinase: ndk (QF092_05175).

Pyrimidine ribonucleotide biosynthesis, UMP => UDP/UTP,CDP/CTP (module M00052, complete in this genome):
(1) UMP <=> UDP. ATP + UMP <=> ADP + UDP (R00158, EC 2.7.4.22). Catalysed by uridylate kinase: pyrH (QF092_02390).
(2) UDP <=> UTP. ATP + UDP <=> ADP + UTP (R00156, EC 2.7.4.6). Catalysed by nucleoside-diphosphate kinase: ndk.
(3) UTP => CTP. ATP + UTP + Ammonia <=> ADP + Orthophosphate + CTP (R00571, EC 6.3.4.2). Catalysed by CTP synthase: QF092_08350. Alternatively: ATP + UTP + L-Glutamine + H2O <=> ADP + Orthophosphate + CTP + L-Glutamate (R00573, EC 6.3.4.2). Catalysed by CTP synthase: QF092_08350.
(4) CTP <=> CDP. ATP + CDP <=> ADP + CTP (R00570, EC 2.7.4.6). Catalysed by nucleoside-diphosphate kinase: ndk.

Adenine ribonucleotide degradation, AMP => Urate (module M00958, complete in this genome):
(1) AMP => IMP. Reaction R00181.
(2) IMP => Inosine. IMP + H2O <=> Inosine + Orthophosphate (R01126, EC 3.1.3.5). Catalysed by 5'/3'-nucleotidase: surE (QF092_01815); 5'-nucleotidase / UDP-sugar diphosphatase: QF092_18105.
(3) From the substrate of step 1: AMP => Adenosine. AMP + H2O <=> Adenosine + Orthophosphate (R00183, EC 3.1.3.5). Catalysed by 5'/3'-nucleotidase: surE; 5'-nucleotidase / UDP-sugar diphosphatase: QF092_18105.
(4) Adenosine => Inosine. Adenosine + H2O <=> Inosine + Ammonia (R01560, EC 3.5.4.4). Catalysed by adenosine deaminase: QF092_18505; purine-nucleoside/S-methyl-5'-thioadenosine phosphorylase / adenosine deaminase: pgeF (QF092_09735).
(5) Inosine <=> Hypoxanthine. Inosine + Orthophosphate <=> Hypoxanthine + alpha-D-Ribose 1-phosphate (R01863, EC 2.4.2.1). Catalysed by purine-nucleoside phosphorylase: QF092_09585; purine-nucleoside phosphorylase: deoD (QF092_18055); purine-nucleoside/S-methyl-5'-thioadenosine phosphorylase / adenosine deaminase: pgeF.
(6) Hypoxanthine => Xanthine. Hypoxanthine + NAD+ + H2O <=> Xanthine + NADH + H+ (R01768, EC 1.17.1.4). Catalysed by xanthine dehydrogenase small subunit: xdhA (QF092_10200); xanthine dehydrogenase large subunit: xdhB (QF092_10205).
(7) Xanthine => Urate. Xanthine + NAD+ + H2O <=> Urate + NADH + H+ (R02103, EC 1.17.1.4). Catalysed by xanthine dehydrogenase small subunit: xdhA; xanthine dehydrogenase large subunit: xdhB.

Adenine ribonucleotide biosynthesis, IMP => ADP,ATP (module M00049, complete in this genome):
(1) IMP => N6-(1,2-Dicarboxyethyl)-AMP. GTP + IMP + L-Aspartate <=> GDP + Orthophosphate + N6-(1,2-Dicarboxyethyl)-AMP (R01135, EC 6.3.4.4). Catalysed by adenylosuccinate synthase: QF092_08335.
(2) N6-(1,2-Dicarboxyethyl)-AMP => AMP. N6-(1,2-Dicarboxyethyl)-AMP <=> Fumarate + AMP (R01083, EC 4.3.2.2). Catalysed by adenylosuccinate lyase: purB (QF092_04670).
(3) AMP <=> ADP. ATP + AMP <=> 2 ADP (R00127, EC 2.7.4.3). Catalysed by adenylate kinase: QF092_07100, QF092_15740.
(4) ADP <=> ATP. ATP + NDP <=> ADP + Nucleoside triphosphate (R00331, EC 2.7.4.6). Catalysed by nucleoside-diphosphate kinase: ndk.

Guanine ribonucleotide degradation, GMP => Urate (module M00959, complete in this genome):
(1) GMP => Guanosine. GMP + H2O <=> Guanosine + Orthophosphate (R01227, EC 3.1.3.5). Catalysed by 5'/3'-nucleotidase: surE; 5'-nucleotidase / UDP-sugar diphosphatase: QF092_18105.
(2) Guanosine <=> Guanine. Guanosine + Orthophosphate <=> Guanine + alpha-D-Ribose 1-phosphate (R02147, EC 2.4.2.1). Catalysed by purine-nucleoside phosphorylase: QF092_09585; purine-nucleoside phosphorylase: deoD; purine-nucleoside/S-methyl-5'-thioadenosine phosphorylase / adenosine deaminase: pgeF.
(3) Guanine => Xanthine. Guanine + H2O <=> Xanthine + Ammonia (R01676, EC 3.5.4.3). Catalysed by guanine deaminase: guaD (QF092_07620).
(4) Xanthine => Urate. Reaction R02103 (xdhA, xdhB), as in step 7 of module M00958.

Deoxyribonucleotide biosynthesis, ADP/GDP/CDP/UDP => dATP/dGTP/dCTP/dUTP (module M00053, partly present):
(1) ADP => dADP. dADP + Thioredoxin disulfide + H2O <=> Thioredoxin + ADP (R02017, EC 1.17.4.1). Catalysed by ribonucleoside-diphosphate reductase alpha chain: QF092_04945, QF092_10045.
(2) dADP <=> dATP. ATP + dADP <=> ADP + dATP (R01137, EC 2.7.4.6). Catalysed by nucleoside-diphosphate kinase: ndk.
(3) New starting compound: GDP => dGDP. dGDP + Thioredoxin disulfide + H2O <=> GDP + Thioredoxin (R02019, EC 1.17.4.1). Catalysed by ribonucleoside-diphosphate reductase alpha chain: QF092_04945, QF092_10045.
(4) dGDP <=> dGTP. ATP + dGDP <=> ADP + dGTP (R01857, EC 2.7.4.6). Catalysed by nucleoside-diphosphate kinase: ndk.
(5) New starting compound: CDP => dCDP. dCDP + Thioredoxin disulfide + H2O <=> Thioredoxin + CDP (R02024, EC 1.17.4.1). Catalysed by ribonucleoside-diphosphate reductase alpha chain: QF092_04945, QF092_10045.
(6) dCDP <=> dCTP. ATP + dCDP <=> ADP + dCTP (R02326, EC 2.7.4.6). Catalysed by nucleoside-diphosphate kinase: ndk.
(7) New starting compound: UDP <=> dUDP. dUDP + Thioredoxin disulfide + H2O <=> Thioredoxin + UDP (R02018, EC 1.17.4.1). Catalysed by ribonucleoside-diphosphate reductase alpha chain: QF092_04945, QF092_10045.
(8) dUDP <=> dUTP. ATP + dUDP <=> ADP + dUTP (R02331, EC 2.7.4.6). Catalysed by nucleoside-diphosphate kinase: ndk.

Pyrimidine deoxyribonucleotide biosynthesis, UDP => dTTP (module M00938, partly present):
(1) UDP <=> dUDP. Reaction R02018 (QF092_04945, QF092_10045), as in step 7 of module M00053.
(2) dUDP <=> dUTP. Reaction R02331 (ndk), as in step 8 of module M00053.
(3) dUTP => dUMP. dUTP + H2O <=> dUMP + Diphosphate (R02100, EC 3.6.1.23). Catalysed by dUTP diphosphatase: dut (QF092_09530).
(4) dUMP => dTMP. dUMP + 5,10-Methylenetetrahydrofolate <=> Dihydrofolate + dTMP (R02101, EC 2.1.1.45). Catalysed by thymidylate synthase: QF092_08495.
(5) dTMP => dTDP. ATP + dTMP <=> ADP + dTDP (R02094, EC 2.7.4.9). Catalysed by dTMP kinase: tmk (QF092_00390).
(6) dTDP <=> dTTP. ATP + dTDP <=> ADP + dTTP (R02093, EC 2.7.4.6). Catalysed by nucleoside-diphosphate kinase: ndk.

Further reactions:
- AMP => Adenine. AMP + H2O <=> Adenine + D-Ribose 5-phosphate (R00182, EC 3.2.2.4). Catalysed by AMP nucleosidase: QF092_12320.
- Adenine <=> AMP. AMP + Diphosphate <=> Adenine + 5-Phospho-alpha-D-ribose 1-diphosphate (R00190, EC 2.4.2.7). Catalysed by adenine phosphoribosyltransferase: QF092_01175, QF092_18635.
- Adenine => Hypoxanthine. Adenine + H2O <=> Hypoxanthine + Ammonia (R01244, EC 3.5.4.2). Catalysed by adenine deaminase: ade (QF092_09205).
- Hypoxanthine => IMP. IMP + Diphosphate <=> Hypoxanthine + 5-Phospho-alpha-D-ribose 1-diphosphate (R01132, EC 2.4.2.8). Catalysed by hypoxanthine phosphoribosyltransferase: hpt (QF092_04220).
- dGTP => Deoxyguanosine. dGTP + H2O <=> Deoxyguanosine + Triphosphate (R01856, EC 3.1.5.1). Catalysed by dGTPase: QF092_02600.
- dGMP => Deoxyguanosine. dGMP + H2O <=> Deoxyguanosine + Orthophosphate (R01968, EC 3.1.3.5, 3.1.3.89). Catalysed by 5'/3'-nucleotidase: surE; 5'-nucleotidase: QF092_12860; 5'-nucleotidase / UDP-sugar diphosphatase: QF092_18105.
- Deoxyguanosine <=> Guanine. Deoxyguanosine + Orthophosphate <=> Guanine + 2-Deoxy-D-ribose 1-phosphate (R01969, EC 2.4.2.1). Catalysed by purine-nucleoside phosphorylase: QF092_09585; purine-nucleoside phosphorylase: deoD.
- Guanine => GMP. GMP + Diphosphate <=> Guanine + 5-Phospho-alpha-D-ribose 1-diphosphate (R01229, EC 2.4.2.22, 2.4.2.8). Catalysed by hypoxanthine phosphoribosyltransferase: hpt; xanthine phosphoribosyltransferase: gpt (QF092_05320).
- dGMP <=> dGDP. ATP + dGMP <=> ADP + dGDP (R02090, EC 2.7.4.8). Catalysed by guanylate kinase: gmk.
- Cytosine => Uracil. Cytosine + H2O <=> Uracil + Ammonia (R00974, EC 3.5.4.1). Catalysed by cytosine/creatinine deaminase: QF092_05265.
- Uracil => UMP. UMP + Diphosphate <=> Uracil + 5-Phospho-alpha-D-ribose 1-diphosphate (R00966, EC 2.4.2.9). Catalysed by uracil phosphoribosyltransferase: upp (QF092_18510).
- UMP => Uridine. UMP + H2O <=> Uridine + Orthophosphate (R00963, EC 3.1.3.5). Catalysed by 5'/3'-nucleotidase: surE; 5'-nucleotidase / UDP-sugar diphosphatase: QF092_18105.
- CMP => Cytidine. CMP + H2O <=> Cytidine + Orthophosphate (R00511, EC 3.1.3.5). Catalysed by 5'/3'-nucleotidase: surE; 5'-nucleotidase / UDP-sugar diphosphatase: QF092_18105.
- CMP <=> CDP. ATP + CMP <=> ADP + CDP (R00512, EC 2.7.4.25). Catalysed by CMP/dCMP kinase: QF092_16460.
- Cytidine => Uridine. Cytidine + H2O <=> Uridine + Ammonia (R01878, EC 3.5.4.5). Catalysed by cytidine deaminase: QF092_18490.
- dUMP => dUDP. ATP + dUMP <=> ADP + dUDP (R02098, EC 2.7.4.9). Catalysed by dTMP kinase: tmk.
- dUMP => Deoxyuridine. dUMP + H2O <=> Deoxyuridine + Orthophosphate (R02102, EC 3.1.3.5, 3.1.3.89). Catalysed by 5'/3'-nucleotidase: surE; 5'-nucleotidase: QF092_12860; 5'-nucleotidase / UDP-sugar diphosphatase: QF092_18105.
- Deoxyuridine => dUMP. ATP + Deoxyuridine <=> ADP + dUMP (R02099, EC 2.7.1.21). Catalysed by thymidine kinase: QF092_18535.
- dCMP => Deoxycytidine. dCMP + H2O <=> Deoxycytidine + Orthophosphate (R01664, EC 3.1.3.5, 3.1.3.89). Catalysed by 5'/3'-nucleotidase: surE; 5'-nucleotidase: QF092_12860; 5'-nucleotidase / UDP-sugar diphosphatase: QF092_18105.
- dCMP <=> dCDP. ATP + dCMP <=> ADP + dCDP (R01665, EC 2.7.4.25). Catalysed by CMP/dCMP kinase: QF092_16460.
- Deoxycytidine => Deoxyuridine. Deoxycytidine + H2O <=> Deoxyuridine + Ammonia (R02485, EC 3.5.4.5). Catalysed by cytidine deaminase: QF092_18490.
- dCTP => dUTP. dCTP + H2O <=> dUTP + Ammonia (R02325, EC 3.5.4.13). Catalysed by dCTP deaminase: QF092_03690.
- dTMP => Thymidine. dTMP + H2O <=> Thymidine + Orthophosphate (R01569, EC 3.1.3.5, 3.1.3.89). Catalysed by 5'/3'-nucleotidase: surE; 5'-nucleotidase: QF092_12860; 5'-nucleotidase / UDP-sugar diphosphatase: QF092_18105.
- Thymidine => dTMP. ATP + Thymidine <=> ADP + dTMP (R01567, EC 2.7.1.21). Catalysed by thymidine kinase: QF092_18535.
- Thymidine <=> Thymine. Thymidine + Orthophosphate <=> Thymine + 2-Deoxy-D-ribose 1-phosphate (R01570, EC 2.4.2.4). Catalysed by thymidine phosphorylase: QF092_18495.
- dTTP => dTMP. dTTP + H2O <=> dTMP + Diphosphate (R11323, EC 3.6.1.9). Catalysed by nucleoside triphosphate diphosphatase: mazG (QF092_02770).
- Adenosine <=> Adenine. Adenosine + Orthophosphate <=> Adenine + alpha-D-Ribose 1-phosphate (R01561, EC 2.4.2.1). Catalysed by purine-nucleoside phosphorylase: QF092_09585; purine-nucleoside phosphorylase: deoD; purine-nucleoside/S-methyl-5'-thioadenosine phosphorylase / adenosine deaminase: pgeF.
- Xanthine => Xanthosine 5'-phosphate. Xanthosine 5'-phosphate + Diphosphate <=> Xanthine + 5-Phospho-alpha-D-ribose 1-diphosphate (R02142, EC 2.4.2.22, 2.4.2.8). Catalysed by hypoxanthine phosphoribosyltransferase: hpt; xanthine phosphoribosyltransferase: gpt.
- Xanthosine 5'-phosphate => Xanthosine. Xanthosine 5'-phosphate + H2O <=> Xanthosine + Orthophosphate (R02719, EC 3.1.3.5). Catalysed by 5'/3'-nucleotidase: surE; 5'-nucleotidase / UDP-sugar diphosphatase: QF092_18105.
- Xanthosine <=> Xanthine. Xanthosine + Orthophosphate <=> Xanthine + alpha-D-Ribose 1-phosphate (R02297, EC 2.4.2.1). Catalysed by purine-nucleoside phosphorylase: QF092_09585; purine-nucleoside phosphorylase: deoD.
- ATP => AMP. ATP + H2O <=> AMP + Diphosphate (R00087, EC 3.6.1.9). Catalysed by nucleoside triphosphate diphosphatase: mazG.
- GTP => GMP. GTP + H2O <=> GMP + Diphosphate (R00426, EC 3.6.1.9). Catalysed by nucleoside triphosphate diphosphatase: mazG.
- UTP => UMP. UTP + H2O <=> UMP + Diphosphate (R00662, EC 3.6.1.9). Catalysed by nucleoside triphosphate diphosphatase: mazG.
- CTP => CMP. CTP + H2O <=> CMP + Diphosphate (R00515, EC 3.6.1.9). Catalysed by nucleoside triphosphate diphosphatase: mazG.
- XTP => Xanthosine 5'-phosphate. XTP + H2O <=> Xanthosine 5'-phosphate + Diphosphate (R02720, EC 3.6.1.66). Catalysed by XTP/dITP diphosphohydrolase: rdgB (QF092_13030).
- dIDP <=> dITP. ATP + dIDP <=> ADP + dITP (R03530, EC 2.7.4.6). Catalysed by nucleoside-diphosphate kinase: ndk.
- dITP => 2'-Deoxyinosine 5'-phosphate. dITP + H2O <=> 2'-Deoxyinosine 5'-phosphate + Diphosphate (R03531, EC 3.6.1.66). Catalysed by XTP/dITP diphosphohydrolase: rdgB.
- 2'-Deoxyinosine 5'-phosphate => Deoxyinosine. 2'-Deoxyinosine 5'-phosphate + H2O <=> Deoxyinosine + Orthophosphate (R12958, EC 3.1.3.5, 3.1.3.89). Catalysed by 5'/3'-nucleotidase: surE; 5'-nucleotidase: QF092_12860; 5'-nucleotidase / UDP-sugar diphosphatase: QF092_18105.
- Deoxyinosine <=> Hypoxanthine. Deoxyinosine + Orthophosphate <=> Hypoxanthine + 2-Deoxy-D-ribose 1-phosphate (R02748, EC 2.4.2.1). Catalysed by purine-nucleoside phosphorylase: QF092_09585; purine-nucleoside phosphorylase: deoD.
- IDP <=> ITP. ATP + IDP <=> ADP + ITP (R00722, EC 2.7.4.6). Catalysed by nucleoside-diphosphate kinase: ndk.
- dAMP <=> dADP. ATP + dAMP <=> ADP + dADP (R01547, EC 2.7.4.3). Catalysed by adenylate kinase: QF092_07100, QF092_15740.
- dAMP => Deoxyadenosine. dAMP + H2O <=> Deoxyadenosine + Orthophosphate (R02088, EC 3.1.3.5, 3.1.3.89). Catalysed by 5'/3'-nucleotidase: surE; 5'-nucleotidase: QF092_12860; 5'-nucleotidase / UDP-sugar diphosphatase: QF092_18105.
- Deoxyadenosine => Deoxyinosine. Deoxyadenosine + H2O <=> Deoxyinosine + Ammonia (R02556, EC 3.5.4.4). Catalysed by adenosine deaminase: QF092_18505.
- Deoxyadenosine <=> Adenine. Deoxyadenosine + Orthophosphate <=> Adenine + 2-Deoxy-D-ribose 1-phosphate (R02557, EC 2.4.2.1). Catalysed by purine-nucleoside phosphorylase: QF092_09585; purine-nucleoside phosphorylase: deoD.

Modules complete in this genome:
- Adenine ribonucleotide biosynthesis, IMP => ADP,ATP (M00049)
- Guanine ribonucleotide biosynthesis, IMP => GDP,GTP (M00050)
- Pyrimidine ribonucleotide biosynthesis, UMP => UDP/UTP,CDP/CTP (M00052)
- Guanine ribonucleotide degradation, GMP => Urate (M00959)
- Adenine ribonucleotide degradation, AMP => Urate (M00958)
